One subsystem of Path2Models BMID000000140287, a genome-scale metabolic model of Saccharomonospora viridis (strain ATCC 15386 / DSM 43017 / JCM 3036 / NBRC 12207 / P101): 22 reactions and 40 genes.
The model assigns no subsystems; reactions are grouped by the KEGG pathway of their KEGG reaction, so a group may be only a fragment of its pathway. Arrows are two-way because the pipeline did not curate directions.

- CO(2) + (2-hydroxyphenyl)acetate ⇌ keto-phenylpyruvate + dioxygen in the intracellular. Phenylpyruvate:oxygen oxidoreductase (hydroxylating,decarboxylating) (EC 1.13.11.27), encoded by Svir_31830 or MetaCyc_GHAV_3170_MONOMER. KEGG R01372.
- H(+) + NADH(2-) + dioxygen + (2E)-3-phenylprop-2-enoate ⇌ (2E)-3-(cis-5,6-dihydroxycyclohexa-1,3-dien-1-yl)prop-2-enoate + NAD(+) in the intracellular. trans-cinnamate,NADH:oxygen oxidoreductase (2,3-hydroxylating) (EC 1.14.12.19), encoded by Svir_18750. KEGG R06783.
- H(+) + NADH(2-) + phenylacetaldehyde ⇌ 2-phenylethanol + NAD(+) in the intracellular. Phenylethylalcohol:NAD+ oxidoreductase (EC 1.1.1.1, 1.1.1.90), encoded by Svir_28790. KEGG R02611.
- H(+) + NADH(2-) + 3-phenylpropionate + dioxygen ⇌ 3-(cis-5,6-dihydroxycyclohexa-1,3-dienyl)propanoate + NAD(+) in the intracellular. 3-phenylpropanoate,NADH:oxygen oxidoreductase (2,3-hydroxylating) (EC 1.14.12.19), encoded by Svir_18750. KEGG R06782.
- H(+) + NADH(2-) + 3-oxoadipyl-CoA(5-) ⇌ 3-hydroxyadipyl-CoA + NAD(+) in the intracellular. (S)-3-hydroxyacyl-CoA:NAD+ oxidoreductase (EC 1.1.1.157, 1.1.1.35), encoded by Svir_16250 or Svir_26550 or Svir_28730 or Svir_28750 or Svir_30240 or MetaCyc_GHAV_1620_MONOMER or MetaCyc_GHAV_2642_MONOMER or MetaCyc_GHAV_2860_MONOMER or MetaCyc_GHAV_3011_MONOMER. KEGG R06941.
- H2O + 2,3-didehydroadipoyl-CoA ⇌ 3-hydroxyadipyl-CoA in the intracellular. (3S)-3-hydroxyacyl-CoA hydro-lyase (EC 4.2.1.17), encoded by Svir_22630 or Svir_28460 or Svir_32890 or Svir_30240. KEGG R06942.
- H2O + NAD(+) + L-phenylalanine ⇌ H(+) + NADH(2-) + NH4(+) + keto-phenylpyruvate in the intracellular. L-phenylalanine:NAD+ oxidoreductase (deaminating) (EC 1.4.1.20, 1.4.1.9), encoded by Svir_01830 or Svir_10880 or Svir_23570. KEGG R00688.
- H(+) + NADH(2-) + acetyl-CoA(4-) ⇌ CoA + acetaldehyde + NAD(+) in the intracellular. acetaldehyde:NAD+ oxidoreductase (CoA-acetylating) (EC 1.2.1.10), encoded by MetaCyc_GHAV_2641_MONOMER. KEGG R00228.
- H2O + D-phenylalanine zwitterion + an oxidized electron acceptor ⇌ NH4(+) + keto-phenylpyruvate + AH2 in the intracellular. D-phenylalanine:acceptor oxidoreductase (deaminating) (EC 1.4.99.1), encoded by Svir_10140 or Svir_23290. KEGG R01374.
- H(+) + H2O + 2-phenylacetamide ⇌ H(+) + NH4(+) + phenylacetate in the intracellular. 2-phenylacetamide amidohydrolase (EC 3.5.1.4), encoded by Svir_20980. KEGG R02540.
- H2O + dioxygen + L-phenylalanine ⇌ NH4(+) + keto-phenylpyruvate + hydrogen peroxide in the intracellular. L-Phenylalanine:oxygen oxidoreductase (deaminating) (EC 1.4.3.2), encoded by Svir_01830 or Svir_10880 or Svir_23570. KEGG R00689.
- 2-oxoglutarate + L-phenylalanine ⇌ keto-phenylpyruvate + L-glutamate in the intracellular. L-Phenylalanine:2-oxoglutarate aminotransferase (EC 2.6.1.1, 2.6.1.24, 2.6.1.42, 2.6.1.5, 2.6.1.57, 2.6.1.58, 2.6.1.60, 2.6.1.7, 2.6.1.9), encoded by Svir_01830 or Svir_10880 or Svir_23570 or MetaCyc_GHAV_360_MONOMER. KEGG R00694.
- pyruvate + L-phenylalanine ⇌ keto-phenylpyruvate + L-alanine zwitterion in the intracellular. L-phenylalanine:pyruvate aminotransferase (EC 2.6.1.58), encoded by Svir_01830 or Svir_10880 or Svir_23570. KEGG R00692.
- diphosphate(3-) + AMP + phenylacetyl-CoA(4-) ⇌ CoA + ATP + phenylacetate in the intracellular. Phenylacetate:CoA ligase (EC 6.2.1.-, 6.2.1.30), encoded by Svir_26570 or MetaCyc_GHAV_2644_MONOMER. KEGG R02539.
- H2O + phenylacetyl-CoA(4-) ⇌ H(+) + CoA + phenylacetate in the intracellular. R09840 (EC 3.1.2.-), encoded by Svir_26560. KEGG R09840.
- H2O + 2-(1,2-epoxy-1,2-dihydrophenyl)acetyl-CoA + NADP(+) ⇌ H(+) + dioxygen + phenylacetyl-CoA(4-) + NADPH in the intracellular. phenylacetyl-CoA:oxygen oxidoreductase (1,2-epoxidizing) (EC 1.14.13.149), encoded by Svir_26490 or Svir_26500 or Svir_26510 or Svir_26520 or Svir_26530 or MetaCyc_GHAV_2640_MONOMER. KEGG R09838.
- benzoate + glycine ⇌ N-benzoylglycine + H2O in the intracellular. N-Benzoylglycine amidohydrolase (EC 3.5.1.32), encoded by Svir_36900. KEGG R01424.
- oxepin-CoA ⇌ 2-(1,2-epoxy-1,2-dihydrophenyl)acetyl-CoA in the intracellular. 2-(1,2-epoxy-1,2-dihydrophenyl)acetyl-CoA isomerase (EC 5.3.3.18), encoded by Svir_06370 or Svir_18010 or MetaCyc_GHAV_637_MONOMER. KEGG R09837.
- H2O + oxepin-CoA ⇌ 3-oxo-5,6-dehydrosuberyl-CoA semialdehyde in the intracellular. 2-oxepin-2(3H)-ylideneacetyl-CoA hydrolyase (EC 3.7.1.16), encoded by Svir_26540 or MetaCyc_GHAV_2641_MONOMER. KEGG R09836.
- H2O + 3-oxo-5,6-dehydrosuberyl-CoA semialdehyde + NADP(+) ⇌ 2 H(+) + 3-oxo-5,6-dehydrosuberyl-CoA + NADPH in the intracellular. 3-oxo-5,6-dehydrosuberyl-CoA semialdehyde:NADP+ oxidoreductase (EC 1.17.1.7), encoded by Svir_26540 or MetaCyc_GHAV_2641_MONOMER. KEGG R09820.
- CoA + 3-oxo-5,6-dehydrosuberyl-CoA ⇌ acetyl-CoA(4-) + 2,3-didehydroadipoyl-CoA in the intracellular. R09839, encoded by Svir_06370 or Svir_18010. KEGG R09839.
- H2O + 2-Hydroxy-2,4-pentadienoate ⇌ 4-hydroxy-2-oxopentanoate in the intracellular. R02601 (EC 4.2.1.-, 4.2.1.80), encoded by MetaCyc_GHAV_898_MONOMER or MetaCyc_GHAV_2056_MONOMER. KEGG R02601.

Genes: Svir_26570, MetaCyc_GHAV_2644_MONOMER, Svir_31830, MetaCyc_GHAV_3170_MONOMER, Svir_01830, Svir_10880, Svir_23570, MetaCyc_GHAV_360_MONOMER, Svir_10140, Svir_23290, Svir_28790, Svir_20980, Svir_18750, Svir_36900, Svir_26490, Svir_26500, Svir_26510, Svir_26520, Svir_26530, MetaCyc_GHAV_2640_MONOMER, Svir_06370, Svir_18010, MetaCyc_GHAV_637_MONOMER, Svir_26540, MetaCyc_GHAV_2641_MONOMER, Svir_22630, Svir_28460, Svir_32890, Svir_30240, Svir_16250, Svir_26550, Svir_28730, Svir_28750, MetaCyc_GHAV_1620_MONOMER, MetaCyc_GHAV_2642_MONOMER, MetaCyc_GHAV_2860_MONOMER, MetaCyc_GHAV_3011_MONOMER, Svir_26560, MetaCyc_GHAV_898_MONOMER, MetaCyc_GHAV_2056_MONOMER

Subsystem: Phenylalanine metabolism